One subsystem of iCTH665 (maranasgroup/iCTH669), a genome-scale metabolic model of an organism or community that the file does not name: 3 reactions and 4 genes.
The model file names no subsystems; reactions are grouped by the subsystem or pathway that their identifiers have in BiGG, VMH, KEGG or MetaCyc, so a group may be only a fragment of its pathway.

reaction | equation | compartment | EC | gene rule | PMID
Isocitrate:NADP+ oxidoreductase (decarboxylating) | Isocitrate_c + NADP_c => H plus c + NADPH_c + Oxalosuccinate_c | cytosol | 1.1.1.42 | GenBank_isocitrate_dehydrogenase,_NADP__dependent_Clo1313_1944 | -
oxalosuccinate carboxy-lyase (2-oxoglutarate-forming) | H plus c + Oxalosuccinate_c => 2 Oxoglutarate c + CO2_c | cytosol | 1.1.1.42 | GenBank_isocitrate_dehydrogenase,_NADP__dependent_Clo1313_1944 | -
2-oxoglutarate:ferredoxin oxidoreductase (decarboxylating) | 2 Oxoglutarate c + CoA_c + 2 Oxidizedferredoxin_c => CO2_c + 2 Reducedferredoxin_c + H plus c + Succinyl CoA c | cytosol | 1.2.7.3 | GenBank_thiamine_pyrophosphate_TPP__binding_domain__containing_protein_Clo1313_1355 or GenBank_4Fe__4S_ferredoxin_iron__sulfur_binding_domain_protein_Clo1313_1353 or GenBank_Pyruvate/ketoisovalerate_oxidoreductase,_catalytic_domain_Clo1313_1356 | -

Subsystem: Citrate cycle (TCA cycle)